One subsystem of Edwardsiella_ictaluri_Metacyc (JunGeng/Microbiota-D3), a genome-scale metabolic model of Edwardsiella ictaluri: 8 reactions and 10 genes.

1. 2,3-bisphosphoglycerate-independent phosphoglycerate mutase;2,3-bisphosphoglycerate-dependent phosphoglycerate mutase;cofactor-independent phosphoglycerate mutase, EC 5.4.2.12
   2-phospho-D-glycerate <=> 3-phospho-D-glycerate  (system)
   Genes: gpmM

2. enolase;phosphoglycerate enolase;phosphopyruvate hydratase, EC 4.2.1.11
   2-phospho-D-glycerate <=> phosphoenolpyruvate + H2O  (system)
   Genes: eno

3. pyruvate kinase, EC 2.7.1.40
   ADP + phosphoenolpyruvate + H+ => ATP + pyruvate  (system)
   Genes: pyk or pykF

4. transketolase;D-fructose 6-phosphate:D-glyceraldehyde-3-phosphate glycolaldehydetransferase, EC 2.2.1.1
   D-erythrose 4-phosphate + D-xylulose 5-phosphate <=> beta-D-fructofuranose 6-phosphate + D-glyceraldehyde 3-phosphate  (system)
   Genes: WP_015870721.1 or tkt

5. transaldolase, EC 2.2.1.2
   Sedoheptulose7-phosphate + D-glyceraldehyde 3-phosphate <=> D-erythrose 4-phosphate + beta-D-fructofuranose 6-phosphate  (system)
   Genes: tal

6. transketolase;sedoheptulose-7-phosphate:D-glyceraldehyde-3-phosphate glycoaldehyde transferase, EC 2.2.1.1
   Sedoheptulose7-phosphate + D-glyceraldehyde 3-phosphate <=> ribose-5-phosphate + D-xylulose 5-phosphate  (system)
   Genes: WP_015870721.1 or tkt

7. ribose-5-phosphate isomerase;ribose-5-phosphate isomerase A;ribose 5-phosphate isomerase, EC 5.3.1.6
   ribose-5-phosphate <=> D-ribulose 5-phosphate  (system)
   Genes: rpiB or rpiA

8. ribulose-phosphate 3-epimerase;ribulose phosphate 3-epimerase;pentose-5-phosphate 3-epimerase, EC 5.1.3.1
   D-ribulose 5-phosphate <=> D-xylulose 5-phosphate  (system)
   Genes: rpe

Subsystem: Rubisco shunt